Arginine and proline metabolism in Bacteroides ovatus SD CMC 3f
Subsystem of AGORA 1.03 Bacteroides ovatus SD CMC 3f, a genome-scale metabolic model of Bacteroides ovatus SD CMC 3f. It holds 20 reactions and 20 genes.

1. 5-deoxyadenosine nuclosidase (5DOAN)
   5-Deoxyadenosine + H2O -> 5-deoxyribose + Adenine  (cytosol)

2. N-acetylornithine carbamoyltransferase (ACOCT)
   N(2)-acetyl-L-ornithine + Carbamoyl phosphate -> N-Acetyl-L-citrulline + phosphate  (cytosol)
   Genes: 702443.3.peg.3102

3. acetylornithine transaminase (ACOTA), EC 2.6.1.11
   N(2)-acetyl-L-ornithine + 2-Oxoglutarate <-> 2-acetamido-5-oxopentanoate + L-glutamate(1-)  (cytosol)
   Genes: 702443.3.peg.3062

4. glutamate 5-kinase (GLU5K), EC 2.7.2.11
   ATP + L-glutamate(1-) -> ADP + L-Glutamate 5-phosphate  (cytosol)
   Genes: 702443.3.peg.3098

5. Glutamate-5-semialdehyde dehydrogenase, reversible (G5SDr)
   L-Glutamate 5-phosphate + H+ + NADPH <-> L-Glutamate 5-semialdehyde + NADP+ + phosphate  (cytosol)
   Genes: 702443.3.peg.3101

6. ornithine transacetylase (ORNTAC), EC 2.3.1.35
   N(2)-acetyl-L-ornithine + L-glutamate(1-) <-> N-acetyl-L-glutamate(2-) + Ornithine  (cytosol)
   Genes: 702443.3.peg.2033

7. acetylglutamate kinase (ACGK), EC 2.7.2.8
   N-acetyl-L-glutamate(2-) + ATP -> N-acetyl-L-gamma-glutamyl phosphate(3-) + ADP  (cytosol)
   Genes: 702443.3.peg.1927

8. putative succinylornthine synthesis (hypothetical reaction) (HYPSUCORNS)
   Ornithine + Succinate -> H2O + N2-Succinyl-L-ornithine  (cytosol)

9. N-succinyl-L-ornithine transcarbamylase (SUCORNTC)
   Carbamoyl phosphate + N2-Succinyl-L-ornithine -> phosphate + N-succinyl-L-citrulline  (cytosol)

10. N-succinyl-L-citrulline desuccinylase (spontaneous) (SUCCITRDSs)
   H2O + N-succinyl-L-citrulline -> L-citrulline + H+ + Succinate  (cytosol)

11. arginine decarboxylase (ARGDC), EC 4.1.1.19
   L-argininium(1+) + H+ -> agmatinium(2+) + CO2  (cytosol)
   Genes: 702443.3.peg.1926

12. Agmantine deiminase (AGMD)
   agmatinium(2+) + H2O -> N-Carbamoylputrescine + Ammonium  (cytosol)
   Genes: 702443.3.peg.1307

13. N-Carbamoylputrescine amidase (NCPTRCA)
   H2O + 2 H+ + N-Carbamoylputrescine -> CO2 + Ammonium + Putrescine  (cytosol)
   Genes: 702443.3.peg.1306

14. L-Erythro-4-Hydroxyglutamate:2-Oxoglutarate Aminotransferase (EHGLAT), EC 2.6.1.23
   2-Oxoglutarate + erythro-4-hydroxy-L-glutamate(1-) -> 4-hydroxy-2-oxoglutarate(2-) + L-glutamate(1-)  (cytosol)
   Genes: 702443.3.peg.1473 or 702443.3.peg.1502 or 702443.3.peg.192 or 702443.3.peg.3097 or 702443.3.peg.3951 or 702443.3.peg.4450

15. 2-dehydro-3-deoxy-phosphogluconate aldolase (DDPGA), EC 4.1.3.16, 4.1.3.42
   4-hydroxy-2-oxoglutarate(2-) <-> glyoxylate + pyruvate  (cytosol)
   Genes: 702443.3.peg.427

16. methylthioadenosine nucleosidase (MTAN), EC 3.2.2.16, 3.2.2.9
   5-Methylthioadenosine + H2O -> 5-Methylthio-D-ribose + Adenine  (cytosol)
   Genes: 702443.3.peg.671

17. L-ProlineNADP+ 5-oxidoreductase (P5CRyr)
   NADP+ + L-proline <-> 1-Pyrroline-5-carboxylate + 2 H+ + NADPH  (cytosol)
   Genes: 702443.3.peg.3063 or 702443.3.peg.4864

18. L-ProlineNAD+ 5-Oxidoreductase (PRO1x), EC 1.5.1.2, 1.5.99.8
   NAD+ + L-proline -> 1-Pyrroline-5-carboxylate + 2 H+ + NADH  (cytosol)
   Genes: 702443.3.peg.3063 or 702443.3.peg.4864

19. Spermidine acetyltransferase (SPMDAT1), EC 2.3.1.57
   Acetyl-CoA + Spermidine -> N(1)-acetylspermidinium(2+) + CoA + H+  (cytosol)
   Genes: 702443.3.peg.4448

20. Spermidine acetyltransferase (N8) (SPMDAT2), EC 2.3.1.57, 2.6.1.29
   Acetyl-CoA + Spermidine -> CoA + H+ + N(8)-acetylspermidinium(2+)  (cytosol)
   Genes: 702443.3.peg.4448

Genes: 702443.3.peg.1927, 702443.3.peg.3102, 702443.3.peg.3062, 702443.3.peg.1307, 702443.3.peg.1926, 702443.3.peg.427, 702443.3.peg.1473, 702443.3.peg.1502, 702443.3.peg.192, 702443.3.peg.3097, 702443.3.peg.3951, 702443.3.peg.4450, 702443.3.peg.3101, 702443.3.peg.3098, 702443.3.peg.671, 702443.3.peg.1306, 702443.3.peg.2033, 702443.3.peg.3063, 702443.3.peg.4864, 702443.3.peg.4448